# Cardiolipin Biosynthesis CL(18:1(11Z)/16:0/18:1(9Z)/22:6(4Z,7Z,10Z,13Z,16Z,19Z)) (SMP0093905, PW094926)

Organism: Rattus norvegicus
Category: Metabolic

## Reactions and transport
1. NADH + Dihydroxyacetone phosphate + Hydrogen Ion => NAD + Glycerol 3-phosphate; enzyme: Glycerol-3-phosphate dehydrogenase [NAD(+)], cytoplasmic (Gpd1l)
2. Glycerol 3-phosphate + cis-Vaccenoyl-CoA => Coenzyme A + LPA(18:1(11Z)/0:0); enzyme: Glycerol-3-phosphate acyltransferase 2, mitochondrial (Gpat2)
3. Palmityl-CoA + LPA(18:1(11Z)/0:0) => Coenzyme A + PA(18:1(11Z)/16:0); enzyme: 1-acylglycerol-3-phosphate O-acyltransferase 1
4. Transport: PA(18:1(11Z)/16:0) [Mitochondrial Outer Membrane] => PA(18:1(11Z)/16:0) [Mitochondrial Inner Membrane]
5. Cytidine triphosphate + PA(18:1(11Z)/16:0) => CDP-DG(18:1(11Z)/16:0) + Pyrophosphate; enzyme: Phosphatidate cytidylyltransferase (Cds2); EC 2.7.7.41
6. CDP-DG(18:1(11Z)/16:0) + Glycerol 3-phosphate => Cytidine monophosphate + PGP(18:1(11Z)/16:0); enzyme: CDP-diacylglycerol--glycerol-3-phosphate 3-phosphatidyltransferase (Pgs1); EC 2.7.8.5
7. Water + PGP(18:1(11Z)/16:0) => PG(18:1(11Z)/16:0) + Phosphate; enzyme: Phosphatidylglycerophosphatase and protein-tyrosine phosphatase 1 (Ptpmt1)
8. PG(18:1(11Z)/16:0) + CDP-DG(18:1(9Z)/22:6(4Z,7Z,10Z,13Z,16Z,19Z)) => Cytidine monophosphate + CL(18:1(11Z)/16:0/18:1(9Z)/22:6(4Z,7Z,10Z,13Z,16Z,19Z)); enzyme: Cardiolipin synthase (CMP-forming) (Crls1)

## Linked pathways
Glycolysis via Dihydroxyacetone phosphate

## Proteins
Phosphatidate cytidylyltransferase (Cds2, G3V8W2); Phosphatidylglycerophosphatase and protein-tyrosine phosphatase 1 (Ptpmt1, G3V7B6); CDP-diacylglycerol--glycerol-3-phosphate 3-phosphatidyltransferase (Pgs1, D4A5W8); Cardiolipin synthase (CMP-forming) (Crls1, Q5U2V5); Glycerol-3-phosphate dehydrogenase [NAD(+)] (Gpd1l, D3ZAP9); Glycerol-3-phosphate acyltransferase 2, mitochondrial (Gpat2, D3ZI76); 1-acylglycerol-3-phosphate O-acyltransferase 1

## Metabolites
CDP-DG(18:1(11Z)/16:0); CDP-DG(18:1(9Z)/22:6(4Z,7Z,10Z,13Z,16Z,19Z)); CL(18:1(11Z)/16:0/18:1(9Z)/22:6(4Z,7Z,10Z,13Z,16Z,19Z)); Coenzyme A; Cytidine monophosphate; Cytidine triphosphate; Dihydroxyacetone phosphate; Glycerol 3-phosphate; Hydrogen Ion; LPA(18:1(11Z)/0:0); NAD; NADH; PA(18:1(11Z)/16:0); PG(18:1(11Z)/16:0); PGP(18:1(11Z)/16:0); Palmityl-CoA; Phosphate; Pyrophosphate; Water; cis-Vaccenoyl-CoA

## Summary
Cardiolipin (CL) is an important component of the inner mitochondrial membrane where it constitutes about 20% of the total lipid composition. It is essential for the optimal function of numerous enzymes that are involved in mitochondrial energy metabolism (Wikipedia). Cardiolipin biosynthesis occurs mainly in the mitochondria, but there also exists an alternative synthesis route for CDP-diacylglycerol that takes place in the endoplasmic reticulum. This second route may supplement this pathway. All membrane-localized enzymes are coloured dark green in the image. First, dihydroxyacetone phosphate (or glycerone phosphate) from glycolysis is used by the cytosolic enzyme glycerol-3-phosphate dehydrogenase [NAD(+)] to synthesize sn-glycerol 3-phosphate. Second, the mitochondrial outer membrane enzyme glycerol-3-phosphate acyltransferase esterifies an acyl-group to the sn-1 position of sn-glycerol 3-phosphate to form 1-acyl-sn-glycerol 3-phosphate (lysophosphatidic acid or LPA). Third, the enzyme 1-acyl-sn-glycerol-3-phosphate acyltransferase converts LPA into phosphatidic acid (PA or 1,2-diacyl-sn-glycerol 3-phosphate) by esterifying an acyl-group to the sn-2 position of the glycerol backbone. PA is then transferred to the inner mitochondrial membrane to continue cardiolipin synthesis. Fourth, magnesium-dependent phosphatidate cytidylyltransferase catalyzes the conversion of PA into CDP-diacylglycerol. Fifth, CDP-diacylglycerol--glycerol-3-phosphate 3-phosphatidyltransferase synthesizes phosphatidylglycerophosphate (PGP). Sixth, phosphatidylglycerophosphatase and protein-tyrosine phosphatase dephosphorylates PGP to form phosphatidylglycerol (PG). Last, cardiolipin synthase catalyzes the synthesis of cardiolipin by transferring a phosphatidyl group from a second CDP-diacylglycerol to PG. It requires a divalent metal cation cofactor.